Steroid metabolism in Homo sapiens
Subsystem of ecModel_batch (SysBioChalmers/EnzymeConstrained_humanModels), a genome-scale metabolic model of Homo sapiens. It holds 87 reactions and 37 genes.

1. ESTR2r, EC 6.2.1.2
   16alpha-hydroxyestrone + H+ + NADH → estriol + NAD+  (endoplasmic reticulum)

2. (arm) (arm_HMR_7984)
   estriol + UDP-glucuronate → pmet_HMR_7984  (endoplasmic reticulum)
   Genes: UGT1A1 or ENSG00000242366

3. (No1) (HMR_7984No1)
   1.9399e-07 prot_P22309 [extracellular] + pmet_HMR_7984 [endoplasmic reticulum] → 16-glucuronide-estriol [endoplasmic reticulum] + UDP [endoplasmic reticulum]
   Genes: UGT1A1

4. (No2) (HMR_7984No2)
   1.9399e-07 prot_Q9HAW9 [extracellular] + pmet_HMR_7984 [endoplasmic reticulum] → 16-glucuronide-estriol [endoplasmic reticulum] + UDP [endoplasmic reticulum]
   Genes: ENSG00000242366

5. (No1) (HMR_1644No1)
   3alpha,7alpha,12alpha-trihydroxy-5beta-cholest-24-enoyl-CoA [mitochondria] + H2O [mitochondria] + 3.858e-09 prot_Q08426 [extracellular] + 3.858e-09 prot_P09110 [extracellular] + 3.858e-09 prot_P51659 [extracellular] → (24R,25R)3alpha,7alpha,12alpha,24-tetrahydroxy-5beta-cholestanoyl-CoA [mitochondria]
   Genes: ACAA1 and EHHADH and HSD17B4

6. (No1) (HMR_1651No1)
   (24R,25R)3alpha,7alpha,12alpha,24-tetrahydroxy-5beta-cholestanoyl-CoA [mitochondria] + NAD+ [mitochondria] + 1.5288e-07 prot_P40939 [extracellular] + 1.5288e-07 prot_Q16836 [extracellular] + 1.5288e-07 prot_Q99714 [extracellular] → 3alpha,7alpha,12alpha-trihydroxy-5beta-24-oxocholestanoyl-CoA [mitochondria] + H+ [mitochondria] + NADH [mitochondria]
   Genes: HSD17B10 and HADHA and HADH

7. (reversible) (No1) (HMR_1651_REVNo1)
   3alpha,7alpha,12alpha-trihydroxy-5beta-24-oxocholestanoyl-CoA [mitochondria] + H+ [mitochondria] + NADH [mitochondria] + 5.4466e-07 prot_P40939 [extracellular] + 5.4466e-07 prot_Q16836 [extracellular] + 5.4466e-07 prot_Q99714 [extracellular] → (24R,25R)3alpha,7alpha,12alpha,24-tetrahydroxy-5beta-cholestanoyl-CoA [mitochondria] + NAD+ [mitochondria]
   Genes: HSD17B10 and HADHA and HADH

8. (No1) (HMR_1920No1)
   cholesterol-sulfate [cytosol] + H2O [cytosol] + 4.2867e-05 prot_P08842 [extracellular] → cholesterol [cytosol] + H+ [cytosol] + sulfate [cytosol]
   Genes: STS

9. HMR_1924
   cholesterol + STAR → cholesterol-STAR  (cytosol)
   Genes: STARD7 or STARD8 or STARD13 or STARD9 or STARD4 or STARD5 or STARD10

10. (arm) (arm_HMR_1927)
   cholesterol + H+ + NADPH + O2 → pmet_HMR_1927  (mitochondria)
   Genes: COQ6 or CYP2E1 or CYP4V2

11. (No1) (HMR_1927No1)
   1.177e-05 prot_Q9Y2Z9 [extracellular] + pmet_HMR_1927 [mitochondria] → 22beta-hydroxycholesterol [mitochondria] + H2O [mitochondria] + NADP+ [mitochondria]
   Genes: COQ6

12. (No2) (HMR_1927No2)
   1.177e-05 prot_P05181 [extracellular] + pmet_HMR_1927 [mitochondria] → 22beta-hydroxycholesterol [mitochondria] + H2O [mitochondria] + NADP+ [mitochondria]
   Genes: CYP2E1

13. (No3) (HMR_1927No3)
   pmet_HMR_1927 [mitochondria] + 1.177e-05 prot_Q6ZWL3 [extracellular] → 22beta-hydroxycholesterol [mitochondria] + H2O [mitochondria] + NADP+ [mitochondria]
   Genes: CYP4V2

14. (No1) (HMR_7935No1)
   cholesterol [mitochondria] + H+ [mitochondria] + NADPH [mitochondria] + 2 O2 [mitochondria] + 0.00066613 prot_P05108 [extracellular] → 2 H2O [mitochondria] + isocaproic-aldehyde [mitochondria] + NADP+ [mitochondria] + pregnenolone [mitochondria]
   Genes: CYP11A1

15. (No1) (HMR_7952No1)
   dehydroepiandrosterone sulfate [endoplasmic reticulum] + H2O [endoplasmic reticulum] + 4.2867e-05 prot_P08842 [extracellular] → dehydroepiandrosterone [endoplasmic reticulum] + H+ [endoplasmic reticulum] + sulfate [endoplasmic reticulum]
   Genes: STS

16. (No1) (HMR_7954No1)
   dehydroepiandrosterone [endoplasmic reticulum] + NAD+ [endoplasmic reticulum] + 5.6805e-08 prot_P14060 [extracellular] → 4-androstene-3,17-dione [endoplasmic reticulum] + H+ [endoplasmic reticulum] + NADH [endoplasmic reticulum]
   Genes: HSD3B1

17. (arm) (arm_HMR_7940)
   4-androstene-3,17-dione + NADPH + 2 O2 → pmet_HMR_7940  (endoplasmic reticulum)
   Genes: CYP3A5 or CYP2E1 or CYP1B1 or CYP2U1 or CYP4F11

18. (No1) (HMR_7940No1)
   2.1786e-05 prot_P20815 [extracellular] + pmet_HMR_7940 [endoplasmic reticulum] → estrone [endoplasmic reticulum] + formate [endoplasmic reticulum] + 2 H2O [endoplasmic reticulum] + NADP+ [endoplasmic reticulum]
   Genes: CYP3A5

19. (arm) (arm_HMR_7962)
   estrone + UDP-glucuronate → pmet_HMR_7962  (endoplasmic reticulum)
   Genes: UGT1A1 or ENSG00000242366

20. (No1) (HMR_7962No1)
   1.9399e-07 prot_P22309 [extracellular] + pmet_HMR_7962 [endoplasmic reticulum] → estrone-glucuronide [endoplasmic reticulum] + UDP [endoplasmic reticulum]
   Genes: UGT1A1

21. (No2) (HMR_7962No2)
   1.9399e-07 prot_Q9HAW9 [extracellular] + pmet_HMR_7962 [endoplasmic reticulum] → estrone-glucuronide [endoplasmic reticulum] + UDP [endoplasmic reticulum]
   Genes: ENSG00000242366

22. (arm) (arm_HMR_7968)
   estrone + H+ + NADH → pmet_HMR_7968  (endoplasmic reticulum)
   Genes: HSD17B7 or HSD17B12 or HSD17B11 or HSD17B8

23. (No1) (HMR_7968No1)
   pmet_HMR_7968 [endoplasmic reticulum] + 4.7893e-05 prot_P56937 [extracellular] → estradiol-17beta [endoplasmic reticulum] + NAD+ [endoplasmic reticulum]
   Genes: HSD17B7

24. (arm) (arm_HMR_7648)
   estradiol-17beta + UDP-glucuronate → pmet_HMR_7648  (endoplasmic reticulum)
   Genes: UGT1A6 or UGT1A1 or ENSG00000242366 or UGT1A4

25. (No1) (HMR_7648No1)
   1.9399e-07 prot_P19224 [extracellular] + pmet_HMR_7648 [endoplasmic reticulum] → estradiol-17beta 3-glucuronide [endoplasmic reticulum] + UDP [endoplasmic reticulum]
   Genes: UGT1A6

26. (No2) (HMR_7648No2)
   1.9399e-07 prot_P22309 [extracellular] + pmet_HMR_7648 [endoplasmic reticulum] → estradiol-17beta 3-glucuronide [endoplasmic reticulum] + UDP [endoplasmic reticulum]
   Genes: UGT1A1

27. (No3) (HMR_7648No3)
   1.9399e-07 prot_Q9HAW9 [extracellular] + pmet_HMR_7648 [endoplasmic reticulum] → estradiol-17beta 3-glucuronide [endoplasmic reticulum] + UDP [endoplasmic reticulum]
   Genes: ENSG00000242366

28. (No4) (HMR_7648No4)
   1.9399e-07 prot_P22310 [extracellular] + pmet_HMR_7648 [endoplasmic reticulum] → estradiol-17beta 3-glucuronide [endoplasmic reticulum] + UDP [endoplasmic reticulum]
   Genes: UGT1A4

29. (No2) (HMR_7968No2)
   5.4466e-07 prot_Q53GQ0 [extracellular] + pmet_HMR_7968 [endoplasmic reticulum] → estradiol-17beta [endoplasmic reticulum] + NAD+ [endoplasmic reticulum]
   Genes: HSD17B12

30. (No3) (HMR_7968No3)
   4.7893e-05 prot_Q8NBQ5 [extracellular] + pmet_HMR_7968 [endoplasmic reticulum] → estradiol-17beta [endoplasmic reticulum] + NAD+ [endoplasmic reticulum]
   Genes: HSD17B11

31. (No4) (HMR_7968No4)
   5.4466e-07 prot_Q92506 [extracellular] + pmet_HMR_7968 [endoplasmic reticulum] → estradiol-17beta [endoplasmic reticulum] + NAD+ [endoplasmic reticulum]
   Genes: HSD17B8

32. (arm) (arm_HMR_2041)
   estrone [endoplasmic reticulum] + H+ [cytosol] + NADPH [endoplasmic reticulum] → pmet_HMR_2041 [endoplasmic reticulum]
   Genes: HSD17B7 or HSD17B12 or HSD17B11 or HSD17B8

33. (No1) (HMR_2041No1)
   4.7893e-05 prot_P56937 [extracellular] + pmet_HMR_2041 [endoplasmic reticulum] → estradiol-17beta [endoplasmic reticulum] + NADP+ [endoplasmic reticulum]
   Genes: HSD17B7

34. (No2) (HMR_2041No2)
   1.5518e-06 prot_Q53GQ0 [extracellular] + pmet_HMR_2041 [endoplasmic reticulum] → estradiol-17beta [endoplasmic reticulum] + NADP+ [endoplasmic reticulum]
   Genes: HSD17B12

35. (No3) (HMR_2041No3)
   4.7893e-05 prot_Q8NBQ5 [extracellular] + pmet_HMR_2041 [endoplasmic reticulum] → estradiol-17beta [endoplasmic reticulum] + NADP+ [endoplasmic reticulum]
   Genes: HSD17B11

36. (No4) (HMR_2041No4)
   1.5518e-06 prot_Q92506 [extracellular] + pmet_HMR_2041 [endoplasmic reticulum] → estradiol-17beta [endoplasmic reticulum] + NADP+ [endoplasmic reticulum]
   Genes: HSD17B8

37. Testicular 17-Beta-Hydroxysteroid Dehydrogenase (No1) (HSD17B7rNo1)
   estrone [endoplasmic reticulum] + H+ [endoplasmic reticulum] + NADPH [endoplasmic reticulum] + 4.7893e-05 prot_P56937 [extracellular] → estradiol-17beta [endoplasmic reticulum] + NADP+ [endoplasmic reticulum]
   Genes: HSD17B7

38. (No2) (HMR_7940No2)
   1.177e-05 prot_P05181 [extracellular] + pmet_HMR_7940 [endoplasmic reticulum] → estrone [endoplasmic reticulum] + formate [endoplasmic reticulum] + 2 H2O [endoplasmic reticulum] + NADP+ [endoplasmic reticulum]
   Genes: CYP2E1

39. (No3) (HMR_7940No3)
   2.1786e-05 prot_Q16678 [extracellular] + pmet_HMR_7940 [endoplasmic reticulum] → estrone [endoplasmic reticulum] + formate [endoplasmic reticulum] + 2 H2O [endoplasmic reticulum] + NADP+ [endoplasmic reticulum]
   Genes: CYP1B1

40. (No4) (HMR_7940No4)
   2.1786e-05 prot_Q7Z449 [extracellular] + pmet_HMR_7940 [endoplasmic reticulum] → estrone [endoplasmic reticulum] + formate [endoplasmic reticulum] + 2 H2O [endoplasmic reticulum] + NADP+ [endoplasmic reticulum]
   Genes: CYP2U1

41. (No5) (HMR_7940No5)
   0.0006065 prot_Q9HBI6 [extracellular] + pmet_HMR_7940 [endoplasmic reticulum] → estrone [endoplasmic reticulum] + formate [endoplasmic reticulum] + 2 H2O [endoplasmic reticulum] + NADP+ [endoplasmic reticulum]
   Genes: CYP4F11

42. (No1) (HMR_7955No1)
   4-androstene-3,17-dione [endoplasmic reticulum] + H+ [endoplasmic reticulum] + NADH [endoplasmic reticulum] + 0.0004067 prot_Q92506 [extracellular] → NAD+ [endoplasmic reticulum] + testosterone [endoplasmic reticulum]
   Genes: HSD17B8

43. (arm) (arm_HMR_7941)
   NADPH + 2 O2 + testosterone → pmet_HMR_7941  (endoplasmic reticulum)
   Genes: CYP3A5 or CYP2E1 or CYP1B1 or CYP2U1 or CYP4F11

44. (No1) (HMR_7941No1)
   2.1786e-05 prot_P20815 [extracellular] + pmet_HMR_7941 [endoplasmic reticulum] → estradiol-17beta [endoplasmic reticulum] + formate [endoplasmic reticulum] + 2 H2O [endoplasmic reticulum] + NADP+ [endoplasmic reticulum]
   Genes: CYP3A5

45. (No2) (HMR_7941No2)
   1.177e-05 prot_P05181 [extracellular] + pmet_HMR_7941 [endoplasmic reticulum] → estradiol-17beta [endoplasmic reticulum] + formate [endoplasmic reticulum] + 2 H2O [endoplasmic reticulum] + NADP+ [endoplasmic reticulum]
   Genes: CYP2E1

46. (No3) (HMR_7941No3)
   2.1786e-05 prot_Q16678 [extracellular] + pmet_HMR_7941 [endoplasmic reticulum] → estradiol-17beta [endoplasmic reticulum] + formate [endoplasmic reticulum] + 2 H2O [endoplasmic reticulum] + NADP+ [endoplasmic reticulum]
   Genes: CYP1B1

47. (No4) (HMR_7941No4)
   2.1786e-05 prot_Q7Z449 [extracellular] + pmet_HMR_7941 [endoplasmic reticulum] → estradiol-17beta [endoplasmic reticulum] + formate [endoplasmic reticulum] + 2 H2O [endoplasmic reticulum] + NADP+ [endoplasmic reticulum]
   Genes: CYP2U1

48. (No5) (HMR_7941No5)
   0.0006065 prot_Q9HBI6 [extracellular] + pmet_HMR_7941 [endoplasmic reticulum] → estradiol-17beta [endoplasmic reticulum] + formate [endoplasmic reticulum] + 2 H2O [endoplasmic reticulum] + NADP+ [endoplasmic reticulum]
   Genes: CYP4F11

49. (arm) (arm_HMR_7957)
   H+ + NADPH + O2 + testosterone → pmet_HMR_7957  (endoplasmic reticulum)
   Genes: CYP3A5 or CYP2E1 or CYP1B1 or CYP2U1 or CYP4F11

50. (No1) (HMR_7957No1)
   2.1786e-05 prot_P20815 [extracellular] + pmet_HMR_7957 [endoplasmic reticulum] → 19-hydroxytestosterone [endoplasmic reticulum] + H2O [endoplasmic reticulum] + NADP+ [endoplasmic reticulum]
   Genes: CYP3A5

51. (No2) (HMR_7957No2)
   1.177e-05 prot_P05181 [extracellular] + pmet_HMR_7957 [endoplasmic reticulum] → 19-hydroxytestosterone [endoplasmic reticulum] + H2O [endoplasmic reticulum] + NADP+ [endoplasmic reticulum]
   Genes: CYP2E1

52. (No3) (HMR_7957No3)
   2.1786e-05 prot_Q16678 [extracellular] + pmet_HMR_7957 [endoplasmic reticulum] → 19-hydroxytestosterone [endoplasmic reticulum] + H2O [endoplasmic reticulum] + NADP+ [endoplasmic reticulum]
   Genes: CYP1B1

53. (No4) (HMR_7957No4)
   2.1786e-05 prot_Q7Z449 [extracellular] + pmet_HMR_7957 [endoplasmic reticulum] → 19-hydroxytestosterone [endoplasmic reticulum] + H2O [endoplasmic reticulum] + NADP+ [endoplasmic reticulum]
   Genes: CYP2U1

54. (No5) (HMR_7957No5)
   0.0006065 prot_Q9HBI6 [extracellular] + pmet_HMR_7957 [endoplasmic reticulum] → 19-hydroxytestosterone [endoplasmic reticulum] + H2O [endoplasmic reticulum] + NADP+ [endoplasmic reticulum]
   Genes: CYP4F11

55. (arm) (arm_HMR_7959)
   testosterone + UDP-glucuronate → pmet_HMR_7959  (endoplasmic reticulum)
   Genes: UGT1A1 or ENSG00000242366

56. (No1) (HMR_7959No1)
   1.9399e-07 prot_P22309 [extracellular] + pmet_HMR_7959 [endoplasmic reticulum] → testosterone glucuronide [endoplasmic reticulum] + UDP [endoplasmic reticulum]
   Genes: UGT1A1

57. (No2) (HMR_7959No2)
   1.9399e-07 prot_Q9HAW9 [extracellular] + pmet_HMR_7959 [endoplasmic reticulum] → testosterone glucuronide [endoplasmic reticulum] + UDP [endoplasmic reticulum]
   Genes: ENSG00000242366

58. (No1) (HMR_7970No1)
   androsterone [endoplasmic reticulum] + H+ [endoplasmic reticulum] + NADPH [endoplasmic reticulum] + 1.5 O2 [endoplasmic reticulum] + 0.0001634 prot_P56937 [extracellular] → 16alpha-hydroxydehydroepiandrosterone [endoplasmic reticulum] + 2 H2O [endoplasmic reticulum] + NADP+ [endoplasmic reticulum]
   Genes: HSD17B7

59. (No1) (HMR_10066No1)
   20alpha-hydroxy-4-pregnen-3-one [cytosol] + NAD+ [cytosol] + 0.00047483 prot_Q04828 [extracellular] → H+ [cytosol] + NADH [cytosol] + progesterone [cytosol]
   Genes: AKR1C1

60. (No1) (HMR_2007No1)
   H+ [cytosol] + NADPH [cytosol] + O2 [cytosol] + progesterone [cytosol] + 9.9206e-05 prot_P08686 [extracellular] → 11-deoxycorticosterone [cytosol] + H2O [cytosol] + NADP+ [cytosol]
   Genes: CYP21A2

61. (reversible) (arm) (arm_HMR_2002_REV)
   H+ + NADPH + progesterone → pmet_HMR_2002_REV  (cytosol)
   Genes: SRD5A3 or SRD5A1

62. (reversible) (No1) (HMR_2002_REVNo1)
   5.6632e-07 prot_Q9H8P0 [extracellular] + pmet_HMR_2002_REV [cytosol] → 5alpha-pregnane-3,20-dione [cytosol] + NADP+ [cytosol]
   Genes: SRD5A3

63. (arm) (arm_HMR_2002)
   5alpha-pregnane-3,20-dione + NADP+ → pmet_HMR_2002  (cytosol)
   Genes: SRD5A3 or SRD5A1

64. (No1) (HMR_2002No1)
   pmet_HMR_2002 [cytosol] + 5.6632e-07 prot_Q9H8P0 [extracellular] → H+ [cytosol] + NADPH [cytosol] + progesterone [cytosol]
   Genes: SRD5A3

65. (No2) (HMR_2002No2)
   pmet_HMR_2002 [cytosol] + 5.6632e-07 prot_P18405 [extracellular] → H+ [cytosol] + NADPH [cytosol] + progesterone [cytosol]
   Genes: SRD5A1

66. (No1) (HMR_2004No1)
   5alpha-pregnane-3,20-dione [cytosol] + H+ [cytosol] + NADH [cytosol] + 0.00066138 prot_P17516 [extracellular] → allopregnanolone [cytosol] + NAD+ [cytosol]
   Genes: AKR1C4

67. (No1) (HMR_2005No1)
   allopregnanolone [cytosol] + H+ [cytosol] + NADH [cytosol] + O2 [cytosol] + 6.9444e-05 prot_P08686 [extracellular] → 21-hydroxyallopregnanolone [cytosol] + H2O [cytosol] + NAD+ [cytosol]
   Genes: CYP21A2

68. (reversible) (No1) (HMR_2004_REVNo1)
   allopregnanolone [cytosol] + NAD+ [cytosol] + 1.5288e-07 prot_P17516 [extracellular] → 5alpha-pregnane-3,20-dione [cytosol] + H+ [cytosol] + NADH [cytosol]
   Genes: AKR1C4

69. (reversible) (No1) (HMR_2003_REVNo1)
   5alpha-pregnane-3,20-dione [cytosol] + H+ [cytosol] + NADPH [cytosol] + 0.0036075 prot_P42330 [extracellular] → 3alpha-hydroxy-5alpha-pregnan-20-one [cytosol] + NADP+ [cytosol]
   Genes: AKR1C3

70. (No1) (HMR_2003No1)
   3alpha-hydroxy-5alpha-pregnan-20-one [cytosol] + NADP+ [cytosol] + 1.1067e-06 prot_P42330 [extracellular] → 5alpha-pregnane-3,20-dione [cytosol] + H+ [cytosol] + NADPH [cytosol]
   Genes: AKR1C3

71. (reversible) (No2) (HMR_2002_REVNo2)
   5.6632e-07 prot_P18405 [extracellular] + pmet_HMR_2002_REV [cytosol] → 5alpha-pregnane-3,20-dione [cytosol] + NADP+ [cytosol]
   Genes: SRD5A1

72. (arm) (arm_HMR_4766)
   bilirubin + 2 UDP-glucuronate → pmet_HMR_4766  (endoplasmic reticulum)
   Genes: UGT1A6 or UGT1A1 or ENSG00000242366 or UGT1A4

73. (No1) (HMR_4766No1)
   1.9399e-07 prot_P19224 [extracellular] + pmet_HMR_4766 [endoplasmic reticulum] → bilirubin-bisglucuronoside [endoplasmic reticulum] + 2 UDP [endoplasmic reticulum]
   Genes: UGT1A6

74. (No2) (HMR_4766No2)
   1.9399e-07 prot_P22309 [extracellular] + pmet_HMR_4766 [endoplasmic reticulum] → bilirubin-bisglucuronoside [endoplasmic reticulum] + 2 UDP [endoplasmic reticulum]
   Genes: UGT1A1

75. (No3) (HMR_4766No3)
   1.9399e-07 prot_Q9HAW9 [extracellular] + pmet_HMR_4766 [endoplasmic reticulum] → bilirubin-bisglucuronoside [endoplasmic reticulum] + 2 UDP [endoplasmic reticulum]
   Genes: ENSG00000242366

76. (No4) (HMR_4766No4)
   1.9399e-07 prot_P22310 [extracellular] + pmet_HMR_4766 [endoplasmic reticulum] → bilirubin-bisglucuronoside [endoplasmic reticulum] + 2 UDP [endoplasmic reticulum]
   Genes: UGT1A4

77. (arm) (arm_HMR_7965)
   androsterone + UDP-glucuronate → pmet_HMR_7965  (endoplasmic reticulum)
   Genes: UGT1A1 or ENSG00000242366

78. (No1) (HMR_7965No1)
   1.9399e-07 prot_P22309 [extracellular] + pmet_HMR_7965 [endoplasmic reticulum] → androsterone-glucuronide [endoplasmic reticulum] + UDP [endoplasmic reticulum]
   Genes: UGT1A1

79. (No2) (HMR_7965No2)
   1.9399e-07 prot_Q9HAW9 [extracellular] + pmet_HMR_7965 [endoplasmic reticulum] → androsterone-glucuronide [endoplasmic reticulum] + UDP [endoplasmic reticulum]
   Genes: ENSG00000242366

80. (arm) (arm_HMR_7980)
   etiocholanolone + UDP-glucuronate → pmet_HMR_7980  (endoplasmic reticulum)
   Genes: UGT1A1 or ENSG00000242366

81. (No1) (HMR_7980No1)
   1.9399e-07 prot_P22309 [extracellular] + pmet_HMR_7980 [endoplasmic reticulum] → etiocholan-3alpha-ol-17-one 3-glucuronide [endoplasmic reticulum] + UDP [endoplasmic reticulum]
   Genes: UGT1A1

82. (No2) (HMR_7980No2)
   1.9399e-07 prot_Q9HAW9 [extracellular] + pmet_HMR_7980 [endoplasmic reticulum] → etiocholan-3alpha-ol-17-one 3-glucuronide [endoplasmic reticulum] + UDP [endoplasmic reticulum]
   Genes: ENSG00000242366

83. (arm) (arm_HMR_7987)
   5-alpha-dihydrotestosterone + UDP-glucuronate → pmet_HMR_7987  (endoplasmic reticulum)
   Genes: UGT1A1 or ENSG00000242366

84. (No1) (HMR_7987No1)
   1.9399e-07 prot_P22309 [extracellular] + pmet_HMR_7987 [endoplasmic reticulum] → 5alpha-dihydrotestosterone-glucuronide [endoplasmic reticulum] + UDP [endoplasmic reticulum]
   Genes: UGT1A1

85. (No2) (HMR_7987No2)
   1.9399e-07 prot_Q9HAW9 [extracellular] + pmet_HMR_7987 [endoplasmic reticulum] → 5alpha-dihydrotestosterone-glucuronide [endoplasmic reticulum] + UDP [endoplasmic reticulum]
   Genes: ENSG00000242366

86. UDP-Glucuronosyltransferase 1-10 Precursor, Microsomal (No1) (UGT1A10rNo1)
   bilirubin [endoplasmic reticulum] + UDP-glucuronate [endoplasmic reticulum] + 1.9399e-07 prot_Q9HAW9 [extracellular] → bilirubin-monoglucuronoside [endoplasmic reticulum] + UDP [endoplasmic reticulum]
   Genes: ENSG00000242366

87. UDP-Glucuronosyltransferase 1-10 Precursor, Microsomal (reversible) (No1) (UGT1A10r_REVNo1)
   bilirubin-monoglucuronoside [endoplasmic reticulum] + UDP [endoplasmic reticulum] + 1.9399e-07 prot_Q9HAW9 [extracellular] → bilirubin [endoplasmic reticulum] + UDP-glucuronate [endoplasmic reticulum]
   Genes: ENSG00000242366